A KEGG organism pathway
Organism: Mycobacterium sp. VKM Ac-1817D (Prokaryotes > Bacteria > Actinomycetota > Mycobacterium) (part 6 of 9)
Projected from a reference pathway through KEGG orthologs, so not all of it need apply to this organism.

[Further reactions]
  3-Ketopimeloyl-[acp] methyl ester <=> 3-Hydroxypimeloyl-[acp] methyl ester. 3-Ketopimeloyl-[acp] methyl ester + NADPH + H+ <=> 3-Hydroxypimeloyl-[acp] methyl ester + NADP+ (R10120, EC 1.1.1.100). Catalysed by 3-oxoacyl-[acyl-carrier protein] reductase: G155_01120, fabG, G155_01920, G155_02640, G155_04190, G155_04230, G155_09905, G155_10625, G155_10750, G155_18785, G155_20720, G155_20790, G155_22760, G155_23385, G155_26330, G155_29790.
  Uridine <=> alpha-D-Ribose 1-phosphate. Uridine + Orthophosphate <=> Uracil + alpha-D-Ribose 1-phosphate (R01876, EC 2.4.2.2). Catalysed by purine/pyrimidine-nucleoside phosphorylase: G155_25230.
  D-Ribulose 1-phosphate <=> Glycerone phosphate. D-Ribulose 1-phosphate <=> Glycerone phosphate + Glycolaldehyde (R12696, EC 4.1.2.17). Catalysed by L-fuculose-phosphate aldolase: G155_09780.
  2-Methoxy-6-all-trans-polyprenyl-1,4-benzoquinol <=> 5-Methoxy-2-methyl-3-(all-trans-polyprenyl)benzene-1,4-diol. S-Adenosyl-L-methionine + 2-Methoxy-6-all-trans-polyprenyl-1,4-benzoquinol <=> S-Adenosyl-L-homocysteine + 5-Methoxy-2-methyl-3-(all-trans-polyprenyl)benzene-1,4-diol (R09737, EC 2.1.1.201). Catalysed by demethylmenaquinone methyltransferase / 2-methoxy-6-polyprenyl-1,4-benzoquinol methylase: G155_25300.
  UDP-glucose <=> UDP-glucuronate. UDP-glucose + H2O + 2 NAD+ <=> UDP-glucuronate + 2 NADH + 2 H+ (R00286, EC 1.1.1.22). Catalysed by UDPglucose 6-dehydrogenase: G155_03380, G155_09080.
  Xylitol <=> D-Xylulose. Xylitol + NAD+ <=> D-Xylulose + NADH + H+ (R01896, EC 1.1.1.14). Catalysed by L-iditol 2-dehydrogenase: G155_04235.
  4-Methylbenzyl alcohol <=> p-Tolualdehyde. 4-Methylbenzyl alcohol + NAD+ <=> p-Tolualdehyde + NADH + H+ (R05282, EC 1.1.1.90). Catalysed by aryl-alcohol dehydrogenase: G155_09920.
  2-Methylbenzyl alcohol <=> 2-Methylbenzaldehyde. 2-Methylbenzyl alcohol + NAD+ <=> 2-Methylbenzaldehyde + NADH + H+ (R05348, EC 1.1.1.90). Catalysed by aryl-alcohol dehydrogenase: G155_09920.
  3-Methylbenzyl alcohol <=> 3-Methylbenzaldehyde. 3-Methylbenzyl alcohol + NAD+ <=> 3-Methylbenzaldehyde + NADH + H+ (R05347, EC 1.1.1.90). Catalysed by aryl-alcohol dehydrogenase: G155_09920.
  2-(1,2-Epoxy-1,2-dihydrophenyl)acetyl-CoA <=> 2-Oxepin-2(3H)-ylideneacetyl-CoA (R09837, EC 5.3.3.18). Catalysed by 2-(1,2-epoxy-1,2-dihydrophenyl)acetyl-CoA isomerase: G155_09540, G155_10695, G155_18425.
  3-Oxo-5,6-dehydrosuberyl-CoA <=> 5-Carboxy-2-pentenoyl-CoA. 3-Oxo-5,6-dehydrosuberyl-CoA + CoA <=> 5-Carboxy-2-pentenoyl-CoA + Acetyl-CoA (R09839, EC 2.3.1.223). Catalysed by 2-(1,2-epoxy-1,2-dihydrophenyl)acetyl-CoA isomerase: G155_09540, G155_10695, G155_18425.
  5-Carboxy-2-pentenoyl-CoA <=> (3S)-3-Hydroxyadipyl-CoA. 5-Carboxy-2-pentenoyl-CoA + H2O <=> (3S)-3-Hydroxyadipyl-CoA (R06942, EC 4.2.1.17). Catalysed by enoyl-CoA hydratase: G155_11180, G155_14235, G155_20175, G155_22985; 3-hydroxyacyl-CoA dehydrogenase / enoyl-CoA hydratase / 3-hydroxybutyryl-CoA epimerase: G155_05695.
  (3S)-3-Hydroxyadipyl-CoA <=> 3-Oxoadipyl-CoA. (3S)-3-Hydroxyadipyl-CoA + NAD+ <=> 3-Oxoadipyl-CoA + NADH + H+ (R06941, EC 1.1.1.157, 1.1.1.35). Catalysed by 3-hydroxyacyl-CoA dehydrogenase: G155_00535; 3-hydroxybutyryl-CoA dehydrogenase: G155_25845; 3-hydroxyacyl-CoA dehydrogenase / enoyl-CoA hydratase / 3-hydroxybutyryl-CoA epimerase: G155_05695.
  3-Oxoadipyl-CoA <=> Succinyl-CoA. Succinyl-CoA + Acetyl-CoA <=> CoA + 3-Oxoadipyl-CoA (R00829, EC 2.3.1.16). Catalysed by acetyl-CoA acyltransferase: G155_26180, G155_26270, G155_01880, G155_12420, G155_13635, G155_20710, G155_20900, G155_22575, G155_23055.
  Pyruvate <=> L-Alanine. L-Alanine + 2-Oxoglutarate <=> Pyruvate + L-Glutamate (R00258, EC 2.6.1.2). Catalysed by alanine-synthesizing transaminase: G155_03425.
  5,10-Methylenetetrahydromethanopterin <=> 5-Methyl-5,6,7,8-tetrahydromethanopterin. 5,10-Methylenetetrahydromethanopterin + Reduced coenzyme F420 <=> 5-Methyl-5,6,7,8-tetrahydromethanopterin + Coenzyme F420 (R04464, EC 1.5.98.2). Catalysed by 5,10-methylenetetrahydromethanopterin reductase: G155_01495, G155_03345, G155_28015.
  (6Z,9Z,12Z,15Z,18Z,21Z)-Tetracosahexaenoyl-CoA => (2E,6Z,9Z,12Z,15Z,18Z,21Z)-Tetracosaheptaenoyl-CoA. (6Z,9Z,12Z,15Z,18Z,21Z)-Tetracosahexaenoyl-CoA + Oxygen <=> (2E,6Z,9Z,12Z,15Z,18Z,21Z)-Tetracosaheptaenoyl-CoA + Hydrogen peroxide (R07934, EC 1.3.3.6). Catalysed by acyl-CoA oxidase: G155_19035.
  (6Z,9Z,12Z,15Z,18Z)-Tetracosapentaenoyl-CoA => (2E,6Z,9Z,12Z,15Z,18Z)-Tetracosahexaenoyl-CoA. (6Z,9Z,12Z,15Z,18Z)-Tetracosapentaenoyl-CoA + Oxygen <=> (2E,6Z,9Z,12Z,15Z,18Z)-Tetracosahexaenoyl-CoA + Hydrogen peroxide (R07950, EC 1.3.3.6). Catalysed by acyl-CoA oxidase: G155_19035.
  Anthraniloyl-CoA <=> 2-Methylquinolin-4-ol. Anthraniloyl-CoA + 2 Malonyl-CoA <=> 2-Methylquinolin-4-ol + 3 CO2 + 3 CoA (R12049, EC 2.3.1.-). Catalysed by acyl carrier protein: G155_10385, G155_18570, G155_19985, G155_26605, G155_27845.
  Indoleglycerol phosphate <=> Indole. Indoleglycerol phosphate <=> Indole + D-Glyceraldehyde 3-phosphate (R02340, EC 4.2.1.20). Catalysed by tryptophan synthase alpha chain: G155_14740; tryptophan synthase beta chain: G155_14735; tryptophan synthase beta chain: G155_15165.
  Nitric oxide <=> Nitrous oxide. 2 Nitric oxide + 2 Ferrocytochrome c + 2 H+ <=> Nitrous oxide + 2 Ferricytochrome c + H2O (R00294, EC 1.7.2.5). Catalysed by nitric oxide reductase subunit B: G155_22220.
  Acetate <=> Acetyl-CoA. ATP + Acetate + CoA <=> AMP + Diphosphate + Acetyl-CoA (R00235, EC 6.2.1.1). Catalysed by acetyl-CoA synthetase: G155_06155, G155_27310.
  L-Gulonate <=> L-Gulono-1,4-lactone. L-Gulono-1,4-lactone + H2O <=> L-Gulonate (R02933, EC 3.1.1.17). Catalysed by gluconolactonase: G155_15445.
  2-Amino-3-carboxymuconate semialdehyde <=> 2-Aminomuconate semialdehyde. 2-Amino-3-carboxymuconate semialdehyde <=> 2-Aminomuconate semialdehyde + CO2 (R04323, EC 4.1.1.45). Catalysed by aminocarboxymuconate-semialdehyde decarboxylase: G155_18745.
  2-Oxo-3-hydroxy-4-phosphobutanoate <=> O-Phospho-4-hydroxy-L-threonine. O-Phospho-4-hydroxy-L-threonine + 2-Oxoglutarate <=> 2-Oxo-3-hydroxy-4-phosphobutanoate + L-Glutamate (R05085, EC 2.6.1.52). Catalysed by phosphoserine aminotransferase: G155_05910.
  Pyridoxine phosphate <=> Pyridoxal phosphate. Pyridoxine phosphate + Oxygen <=> Hydrogen peroxide + Pyridoxal phosphate (R00278, EC 1.4.3.5). Catalysed by pyridoxamine 5'-phosphate oxidase: G155_05970.
  L-4-Hydroxyphenylglycine + L-Arginine + L-Serine <=> Nocardicin G. 5 ATP + 3 L-4-Hydroxyphenylglycine + L-Arginine + L-Serine + H2O <=> 5 AMP + 5 Diphosphate + Nocardicin G + L-4-Hydroxyphenylglycyl-L-arginine (R10880). Catalysed by MbtH protein: G155_19210.
  Thiamin monophosphate <=> Thiamine. Thiamin monophosphate + H2O <=> Thiamine + Orthophosphate (R02135, EC 3.1.3.1, 3.1.3.100). Catalysed by alkaline phosphatase: G155_18885; ribosome biogenesis GTPase / thiamine phosphate phosphatase: G155_09515.
  2-trans,6-trans-Farnesal <=> Farnesoic acid. 2-trans,6-trans-Farnesal + NAD+ + H2O <=> Farnesoic acid + NADH + H+ (R08146, EC 1.2.1.3). Catalysed by aldehyde dehydrogenase (NAD+): G155_01255, G155_01350, G155_04170, G155_05120, G155_10815, G155_12000, G155_13830, G155_20475, G155_20525.
  5-Hydroxy-2-oxo-4-ureido-2,5-dihydro-1H-imidazole-5-carboxylate <=> (S)-Allantoin. 5-Hydroxy-2-oxo-4-ureido-2,5-dihydro-1H-imidazole-5-carboxylate <=> (S)-Allantoin + CO2 (R06604, EC 4.1.1.97). Catalysed by 2-oxo-4-hydroxy-4-carboxy-5-ureidoimidazoline decarboxylase: G155_26980.
  (S)-Allantoin <=> Allantoate. (S)-Allantoin + H2O <=> Allantoate (R02425, EC 3.5.2.5). Catalysed by allantoinase: G155_15520.
  L-Threonine <=> 2-Oxobutanoate. L-Threonine <=> 2-Oxobutanoate + Ammonia (R00996, EC 4.3.1.19). Catalysed by threonine dehydratase: G155_14505, G155_16150.
  L-Cystathionine <=> L-Cysteine. L-Cystathionine + H2O <=> L-Cysteine + Ammonia + 2-Oxobutanoate (R01001, EC 4.4.1.1). Catalysed by cystathionine gamma-lyase: G155_11520.
  (2R)-3-Sulfolactate <=> 3-Sulfopyruvate. (2R)-3-Sulfolactate + NAD+ <=> 3-Sulfopyruvate + NADH + H+ (R07136, EC 1.1.1.37). Catalysed by malate dehydrogenase: G155_09170.
  Homogentisate <=> 4-Maleylacetoacetate. Homogentisate + Oxygen <=> 4-Maleylacetoacetate (R02519, EC 1.13.11.5). Catalysed by homogentisate 1,2-dioxygenase: G155_10135.
  Propanoyl-CoA <=> Propenoyl-CoA. Propanoyl-CoA + Oxygen <=> Propenoyl-CoA + Hydrogen peroxide (R12356, EC 1.3.3.6). Catalysed by acyl-CoA oxidase: G155_19035.
  3-Oxopropanoate <=> Acetyl-CoA. 3-Oxopropanoate + CoA + NAD+ <=> Acetyl-CoA + CO2 + NADH + H+ (R00705, EC 1.2.1.18, 1.2.1.27). Catalysed by malonate-semialdehyde dehydrogenase (acetylating) / methylmalonate-semialdehyde dehydrogenase: G155_07500, G155_11800.
  3-Oxopropanoate <=> Acetyl-CoA. 3-Oxopropanoate + CoA + NADP+ <=> Acetyl-CoA + CO2 + NADPH + H+ (R00706, EC 1.2.1.18). Catalysed by malonate-semialdehyde dehydrogenase (acetylating) / methylmalonate-semialdehyde dehydrogenase: G155_07500, G155_11800.
  2-Hydroxycyclohexane-1-carbonyl-CoA <=> 2-Oxocyclohexane-1-carbonyl-CoA. 2-Hydroxycyclohexane-1-carbonyl-CoA + NAD+ <=> 2-Oxocyclohexane-1-carbonyl-CoA + NADH + H+ (R05582, EC 1.1.1.-). Catalysed by 2-hydroxycyclohexanecarboxyl-CoA dehydrogenase: G155_01225, G155_15360, G155_20480, G155_24175, G155_29245.
  Acetoacetate <=> (R)-3-Hydroxybutanoate. (R)-3-Hydroxybutanoate + NAD+ <=> Acetoacetate + NADH + H+ (R01361, EC 1.1.1.30). Catalysed by 3-hydroxybutyrate dehydrogenase: G155_01885, G155_26375.
  3-Aminopropanal <=> beta-Alanine. 3-Aminopropanal + NAD+ + H2O <=> beta-Alanine + NADH + H+ (R00904, EC 1.2.1.3). Catalysed by aldehyde dehydrogenase (NAD+): G155_01255, G155_01350, G155_04170, G155_05120, G155_10815, G155_12000, G155_13830, G155_20475, G155_20525.
  8-Amino-7-(carboxyamino)nonanoate <=> Dethiobiotin. 8-Amino-7-(carboxyamino)nonanoate + ATP <=> Dethiobiotin + ADP + Orthophosphate (R12934, EC 6.3.3.3). Catalysed by dethiobiotin synthetase: G155_14565.
  1D-myo-Inositol 3-phosphate <=> myo-Inositol. 1D-myo-Inositol 3-phosphate + H2O <=> myo-Inositol + Orthophosphate (R01187, EC 3.1.3.25). Catalysed by myo-inositol-1(or 4)-monophosphatase: G155_12995, G155_14670.
  L-Arginine <=> Agmatine. L-Arginine <=> Agmatine + CO2 (R00566, EC 4.1.1.19). Catalysed by arginine decarboxylase: G155_01090.
  2-Oxo-2,3-dihydrofuran-5-acetate <=> 3-Oxoadipate. 2-Oxo-2,3-dihydrofuran-5-acetate + H2O <=> 3-Oxoadipate (R02991, EC 3.1.1.24). Catalysed by 3-oxoadipate enol-lactonase: G155_03855.
  sn-Glycerol 3-phosphate <=> 1-Acyl-sn-glycerol 3-phosphate. sn-Glycerol 3-phosphate + Acyl-CoA <=> 1-Acyl-sn-glycerol 3-phosphate + CoA (R00851, EC 2.3.1.15). Catalysed by glycerol-3-phosphate O-acyltransferase: G155_19885.
  1-Acyl-sn-glycerol 3-phosphate <=> Phosphatidate. Phosphatidate + CoA <=> 1-Acyl-sn-glycerol 3-phosphate + Acyl-CoA (R02241, EC 2.3.1.51). Catalysed by 1-acyl-sn-glycerol-3-phosphate acyltransferase: G155_18140.
  1,2-Diacyl-sn-glycerol <=> Triacylglycerol. Triacylglycerol + CoA <=> 1,2-Diacyl-sn-glycerol + Acyl-CoA (R02251, EC 2.3.1.20). Catalysed by wax synthase / diacylglycerol O-acyltransferase: G155_01195, G155_09480, G155_12935, G155_18410, G155_19895, G155_22320, G155_28240; diacylglycerol O-acyltransferase / trehalose O-mycolyltransferase / mycolyltransferase Ag85: G155_10160, G155_16315, G155_25360, G155_28645.
  2,5-Dioxopentanoate <=> 2-Oxoglutarate. 2,5-Dioxopentanoate + NADP+ + H2O <=> 2-Oxoglutarate + NADPH + H+ (R00264, EC 1.2.1.3). Catalysed by aldehyde dehydrogenase (NAD+): G155_01255, G155_01350, G155_04170, G155_05120, G155_10815, G155_12000, G155_13830, G155_20475, G155_20525.
  1-Acylglycerol <=> Glycerol. 1-Acylglycerol + H2O <=> Glycerol + Fatty acid (R01351, EC 3.1.1.23). Catalysed by acylglycerol lipase: G155_00825.
  Benzyl alcohol <=> Benzaldehyde. Benzyl alcohol + NAD+ <=> Benzaldehyde + NADH + H+ (R01763, EC 1.1.1.90). Catalysed by aryl-alcohol dehydrogenase: G155_09920.
  Malonyl-CoA <=> 6-Methylsalicylate. Acetyl-CoA + 3 Malonyl-CoA + NADPH + H+ <=> 6-Methylsalicylate + 4 CoA + 3 CO2 + NADP+ + H2O (R07253, EC 2.3.1.165). Catalysed by 6-methylsalicylic acid synthase: G155_19265.
  L-Arogenate <=> L-Phenylalanine. L-Arogenate <=> L-Phenylalanine + H2O + CO2 (R00691, EC 4.2.1.51). Catalysed by prephenate dehydratase: G155_28750.
  L-Glutamate 5-semialdehyde <=> L-Glutamate. L-Glutamate 5-semialdehyde + NADP+ + H2O <=> L-Glutamate + NADPH + H+ (R13148, EC 1.2.1.88). Catalysed by 1-pyrroline-5-carboxylate dehydrogenase: G155_22180.
  O-Acetyl-L-serine + Hydrogen sulfide <=> L-Cysteine. O-Acetyl-L-serine + Hydrogen sulfide <=> L-Cysteine + Acetate (R00897, EC 2.5.1.47). Catalysed by cysteine synthase: G155_27395.
  Betaine aldehyde <=> Betaine. Betaine aldehyde + NAD+ + H2O <=> Betaine + NADH + 2 H+ (R02565, EC 1.2.1.8). Catalysed by betaine-aldehyde dehydrogenase: G155_08715.
  Betaine aldehyde <=> Betaine. Betaine aldehyde + NADP+ + H2O <=> Betaine + NADPH + 2 H+ (R02566, EC 1.2.1.8). Catalysed by betaine-aldehyde dehydrogenase: G155_08715.
  Hexadecanoic acid <=> Palmitoyl-CoA. ATP + Hexadecanoic acid + CoA <=> AMP + Palmitoyl-CoA + Diphosphate (R01280, EC 6.2.1.3). Catalysed by long-chain-fatty-acid---CoA ligase: G155_01870, G155_10610, G155_18165, G155_20930, G155_28605.
  Ubiquinone + NADH + H+ => Ubiquinol + NAD+. Ubiquinone + NADH + H+ + 4 H+ <=> Ubiquinol + NAD+ + 4 H+ (R11945, EC 7.1.1.2). Catalysed by NADH-quinone oxidoreductase subunit A: G155_10075; NADH-quinone oxidoreductase subunit B: G155_10070; NADH-quinone oxidoreductase subunit C: G155_10065; NADH-quinone oxidoreductase subunit D: G155_10060; NADH-quinone oxidoreductase subunit E: G155_10055; NADH-quinone oxidoreductase subunit F: G155_10050; NADH-quinone oxidoreductase subunit G: G155_10045; NADH-quinone oxidoreductase subunit H: G155_10040; NADH-quinone oxidoreductase subunit I: G155_10035; NADH-quinone oxidoreductase subunit J: G155_10030; NADH-quinone oxidoreductase subunit K: G155_10025; NADH-quinone oxidoreductase subunit L: G155_10020; NADH-quinone oxidoreductase subunit M: G155_10015; NADH-quinone oxidoreductase subunit N: G155_10010.
  D-Ribose 5-phosphate <=> 5-Phospho-alpha-D-ribose 1-diphosphate. ATP + D-Ribose 5-phosphate <=> AMP + 5-Phospho-alpha-D-ribose 1-diphosphate (R01049, EC 2.7.6.1). Catalysed by ribose-phosphate pyrophosphokinase: G155_23980.
  D-Ribose 5-phosphate + D-Glyceraldehyde 3-phosphate + L-Glutamine <=> Pyridoxal phosphate. D-Ribose 5-phosphate + D-Glyceraldehyde 3-phosphate + L-Glutamine <=> Pyridoxal phosphate + L-Glutamate + 3 H2O + Orthophosphate (R10089, EC 4.3.3.6). Catalysed by pyridoxal 5'-phosphate synthase pdxS subunit: G155_13360; pyridoxal 5'-phosphate synthase pdxT subunit: G155_13370.
  2-Oxoadipate <=> Glutaryl-CoA. 2-Oxoadipate + CoA + NAD+ <=> Glutaryl-CoA + CO2 + NADH + H+ (R01933, EC 1.2.1.-). Catalysed by dihydrolipoyl dehydrogenase: G155_25880.
  Malonyl-[acyl-carrier protein] + Hexadecanoyl-[acp] <=> 3-Oxostearoyl-[acp]. Hexadecanoyl-[acp] + Malonyl-[acyl-carrier protein] <=> 3-Oxostearoyl-[acp] + Acyl-carrier protein + CO2 (R07762, EC 2.3.1.-). Catalysed by fatty acid synthase, bacteria type: G155_20325.
  3-Oxostearoyl-[acp] <=> (3R)-3-Hydroxyoctadecanoyl-[acyl-carrier protein]. 3-Oxostearoyl-[acp] + NADPH + H+ <=> (3R)-3-Hydroxyoctadecanoyl-[acyl-carrier protein] + NADP+ (R07763, EC 1.1.1.100, 2.3.1.-). Catalysed by 3-oxoacyl-[acyl-carrier protein] reductase: G155_01120, fabG, G155_01920, G155_02640, G155_04190, G155_04230, G155_09905, G155_10625, G155_10750, G155_18785, G155_20720, G155_20790, G155_22760, G155_23385, G155_26330, G155_29790; fatty acid synthase, bacteria type: G155_20325.
  (3R)-3-Hydroxyoctadecanoyl-[acyl-carrier protein] <=> (2E)-Octadecenoyl-[acp]. (3R)-3-Hydroxyoctadecanoyl-[acyl-carrier protein] <=> (2E)-Octadecenoyl-[acp] + H2O (R07764, EC 2.3.1.-). Catalysed by fatty acid synthase, bacteria type: G155_20325.
  (2E)-Octadecenoyl-[acp] <=> Octadecanoyl-[acyl-carrier protein]. (2E)-Octadecenoyl-[acp] + NADH + H+ <=> Octadecanoyl-[acyl-carrier protein] + NAD+ (R07765, EC 2.3.1.-). Catalysed by fatty acid synthase, bacteria type: G155_20325.
  Retinol <=> Retinal. Retinol + NAD+ <=> Retinal + NADH + H+ (R02124, EC 1.1.1.1). Catalysed by S-(hydroxymethyl)glutathione dehydrogenase / alcohol dehydrogenase: G155_00805, G155_02670, G155_05085; alcohol dehydrogenase, propanol-preferring: G155_02315, G155_19095.
  CoA <=> Acyl-carrier protein. CoA + Apo-[acyl-carrier protein] <=> Adenosine 3',5'-bisphosphate + Acyl-carrier protein (R01625, EC 2.7.8.7). Catalysed by holo-[acyl-carrier protein] synthase: G155_20320, G155_27840.
  Pantetheine 4'-phosphate <=> Dephospho-CoA. Dephospho-CoA + H2O <=> Pantetheine 4'-phosphate + AMP (R03036, EC 3.6.1.9). Catalysed by nucleoside triphosphate diphosphatase: G155_23905.
  Hexadecanoyl-[acp] <=> Hexadecenoyl-[acyl-carrier protein]. Hexadecanoyl-[acp] + 2 Reduced ferredoxin + Oxygen + 2 H+ <=> Hexadecenoyl-[acyl-carrier protein] + 2 Oxidized ferredoxin + 2 H2O (R08161, EC 1.14.19.2). Catalysed by acyl-[acyl-carrier protein] desaturase: G155_05070, G155_05490, G155_15285, G155_28420; acyl-[acyl-carrier protein] desaturase: G155_22830.
  Hexadecanoyl-[acp] <=> Palmitoyl-CoA. Hexadecanoyl-[acp] + CoA <=> Palmitoyl-CoA + Acyl-carrier protein (R10700, EC 2.3.1.-). Catalysed by fatty acid synthase, bacteria type: G155_20325.
  Acetyl-CoA <=> Malonyl-CoA. Malonyl-CoA + Pyruvate <=> Acetyl-CoA + Oxaloacetate (R00353, EC 2.1.3.1). Catalysed by methylmalonyl-CoA carboxyltransferase 12S subunit: G155_29450.
  Acetoacetyl-CoA <=> Acetoacetate. ATP + Acetoacetate + CoA <=> AMP + Diphosphate + Acetoacetyl-CoA (R01357, EC 6.2.1.16). Catalysed by acetoacetyl-CoA synthetase: G155_26370.
  Acetoacetyl-CoA <=> (S)-3-Hydroxybutanoyl-CoA. (S)-3-Hydroxybutanoyl-CoA + NADP+ <=> Acetoacetyl-CoA + NADPH + H+ (R01976, EC 1.1.1.157). Catalysed by 3-hydroxybutyryl-CoA dehydrogenase: G155_25845.
  (S)-3-Hydroxybutanoyl-CoA <=> (R)-3-Hydroxybutanoyl-CoA (R03276, EC 5.1.2.3). Catalysed by 3-hydroxyacyl-CoA dehydrogenase / enoyl-CoA hydratase / 3-hydroxybutyryl-CoA epimerase: G155_05695.
  3-Oxopropanoate <=> beta-Alanine. beta-Alanine + 2-Oxoglutarate <=> 3-Oxopropanoate + L-Glutamate (R00908, EC 2.6.1.19, 2.6.1.55). Catalysed by 4-aminobutyrate aminotransferase / (S)-3-amino-2-methylpropionate transaminase / 5-aminovalerate transaminase: G155_02880, G155_07940, G155_13470; taurine---2-oxoglutarate transaminase: G155_11805.
  Propanoyl-CoA <=> Propanoyl phosphate. Propanoyl-CoA + Orthophosphate <=> Propanoyl phosphate + CoA (R00921, EC 2.3.1.8). Catalysed by phosphate acetyltransferase: G155_03950.
  Propanoyl-CoA <=> 2-Methylacetoacetyl-CoA. Propanoyl-CoA + Acetyl-CoA <=> CoA + 2-Methylacetoacetyl-CoA (R00927, EC 2.3.1.16). Catalysed by acetyl-CoA acyltransferase: G155_26180, G155_26270, G155_01880, G155_12420, G155_13635, G155_20710, G155_20900, G155_22575, G155_23055.
  Propanoyl-CoA <=> Enzyme N6-(S-propyldihydrolipoyl)lysine. Propanoyl-CoA + Enzyme N6-(dihydrolipoyl)lysine <=> CoA + Enzyme N6-(S-propyldihydrolipoyl)lysine (R10998, EC 2.3.1.168). Catalysed by 2-oxoisovalerate dehydrogenase E2 component (dihydrolipoyl transacylase): G155_20180.
  2,5-Dichloro-4-oxohex-2-enedioate <=> 2,5-Dichloro-carboxymethylenebut-2-en-4-olide. 2,5-Dichloro-carboxymethylenebut-2-en-4-olide + H2O <=> 2,5-Dichloro-4-oxohex-2-enedioate (R06835, EC 3.1.1.45). Catalysed by carboxymethylenebutenolidase: G155_11765, G155_12565, G155_16215.
  L-Glutamate <=> L-Glutamine. L-Glutamine + H2O <=> L-Glutamate + Ammonia (R00256, EC 3.5.1.2, 6.3.5.5). Catalysed by glutaminase: G155_02215, G155_21240; carbamoyl-phosphate synthase large subunit: carB; carbamoyl-phosphate synthase small subunit: G155_13870; phosphoribosylformylglycinamidine synthase subunit PurQ / glutaminase: G155_05295.
  2-Oxoglutaramate <=> 2-Oxoglutarate. 2-Oxoglutaramate + H2O <=> 2-Oxoglutarate + Ammonia (R00269, EC 3.5.1.3). Catalysed by omega-amidase: G155_09775.
  L-Glutamate <=> D-Glutamate (R00260, EC 5.1.1.3). Catalysed by glutamate racemase: G155_21125, G155_23620.
  2-Oxoglutarate <=> L-Glutamate. 2 L-Glutamate + NADP+ <=> L-Glutamine + 2-Oxoglutarate + NADPH + H+ (R00114, EC 1.4.1.13). Catalysed by glutamate synthase (NADPH) large chain: G155_14760, G155_28935; glutamate synthase (NADPH) small chain: gltD.
  L-Glutamate <=> (S)-1-Pyrroline-5-carboxylate. (S)-1-Pyrroline-5-carboxylate + NAD+ + 2 H2O <=> L-Glutamate + NADH + H+ (R00707, EC 1.2.1.88). Catalysed by 1-pyrroline-5-carboxylate dehydrogenase: G155_22180.
  2-Oxoglutarate <=> L-Glutamate. L-Glutamate + NAD+ + H2O <=> 2-Oxoglutarate + Ammonia + NADH + H+ (R00243, EC 1.4.1.2, 1.4.1.3). Catalysed by glutamate dehydrogenase (NAD(P)+): G155_23020; glutamate dehydrogenase: G155_19865.
  L-erythro-4-Hydroxyglutamate <=> L-1-Pyrroline-3-hydroxy-5-carboxylate. L-1-Pyrroline-3-hydroxy-5-carboxylate + NAD+ + 2 H2O <=> L-erythro-4-Hydroxyglutamate + NADH + H+ (R04444, EC 1.2.1.88). Catalysed by 1-pyrroline-5-carboxylate dehydrogenase: G155_22180.
  L-erythro-4-Hydroxyglutamate <=> L-1-Pyrroline-3-hydroxy-5-carboxylate. L-1-Pyrroline-3-hydroxy-5-carboxylate + NADP+ + 2 H2O <=> L-erythro-4-Hydroxyglutamate + NADPH + H+ (R04445, EC 1.2.1.88). Catalysed by 1-pyrroline-5-carboxylate dehydrogenase: G155_22180.
  L-erythro-4-Hydroxyglutamate <=> L-4-Hydroxyglutamate semialdehyde. L-erythro-4-Hydroxyglutamate + NADH + H+ <=> L-4-Hydroxyglutamate semialdehyde + NAD+ + H2O (R05051, EC 1.2.1.88). Catalysed by 1-pyrroline-5-carboxylate dehydrogenase: G155_22180.
  Glyoxylate <=> Glycolate. Glycolate + Acceptor <=> Glyoxylate + Reduced acceptor (R00476, EC 1.1.99.14). Catalysed by glycolate dehydrogenase FAD-linked subunit: G155_01295, G155_21830.
  Pyridoxine <=> Pyridoxine phosphate. ATP + Pyridoxine <=> ADP + Pyridoxine phosphate (R01909, EC 2.7.1.35). Catalysed by pyridoxine kinase: G155_02605.
  Glycine <=> L-Threonine. L-Threonine <=> Glycine + Acetaldehyde (R00751, EC 4.1.2.48). Catalysed by threonine aldolase: G155_18915.
  (S)-Lactate <=> Acetate. (S)-Lactate + Oxygen <=> Acetate + CO2 + H2O (R00319, EC 1.13.12.4). Catalysed by lactate 2-monooxygenase: G155_11870.
  Acetate <=> Acetyl adenylate. ATP + Acetate <=> Diphosphate + Acetyl adenylate (R00316, EC 6.2.1.1). Catalysed by acetyl-CoA synthetase: G155_06155, G155_27310.
  Acetyl adenylate <=> Acetyl-CoA. Acetyl adenylate + CoA <=> AMP + Acetyl-CoA (R00236, EC 6.2.1.1). Catalysed by acetyl-CoA synthetase: G155_06155, G155_27310.
  Acetaldehyde <=> Acetate. Acetaldehyde + NAD+ + H2O <=> Acetate + NADH + H+ (R00710, EC 1.2.1.3). Catalysed by aldehyde dehydrogenase (NAD+): G155_01255, G155_01350, G155_04170, G155_05120, G155_10815, G155_12000, G155_13830, G155_20475, G155_20525.
  Acetaldehyde <=> Acetate. Acetaldehyde + NADP+ + H2O <=> Acetate + NADPH + H+ (R00711, EC 1.2.1.-). Catalysed by aldehyde dehydrogenase: G155_07755.
  (R)-Lactate <=> Methylglyoxal. (R)-Lactate <=> Methylglyoxal + H2O (R09796, EC 4.2.1.130). Catalysed by D-lactate dehydratase / protein deglycase: G155_06540.
  Acetyl phosphate <=> Acetate. Acetyl phosphate + H2O <=> Acetate + Orthophosphate (R00317, EC 3.6.1.7). Catalysed by acylphosphatase: G155_11645.
  Pyruvate <=> L-Cysteine. L-Cysteine + H2O <=> Hydrogen sulfide + Pyruvate + Ammonia (R00782, EC 4.4.1.1). Catalysed by cystathionine gamma-lyase: G155_11520.
  L-Cystine <=> Thiocysteine. L-Cystine + H2O <=> Pyruvate + Ammonia + Thiocysteine (R02408, EC 4.4.1.1). Catalysed by cystathionine gamma-lyase: G155_11520.
  D-Alanine <=> D-Alanyl-D-alanine. ATP + 2 D-Alanine <=> ADP + Orthophosphate + D-Alanyl-D-alanine (R01150, EC 6.3.2.4). Catalysed by D-alanine-D-alanine ligase: G155_11525.
  Pyruvate <=> Mercaptopyruvate. Mercaptopyruvate + Thioredoxin <=> Hydrogen sulfide + Pyruvate + Thioredoxin disulfide (R03105, EC 2.8.1.2). Catalysed by thiosulfate/3-mercaptopyruvate sulfurtransferase: G155_05415, G155_09195, G155_14825.
  Pyruvate <=> Acetate. Pyruvate + Ubiquinone + H2O <=> Acetate + Ubiquinol + CO2 (R03145, EC 1.2.5.1). Catalysed by pyruvate dehydrogenase (quinone): G155_10945, G155_19970.
  L-Cysteine + [Enzyme]-cysteine <=> [Enzyme]-S-sulfanylcysteine. [Enzyme]-cysteine + L-Cysteine <=> [Enzyme]-S-sulfanylcysteine + L-Alanine (R07460, EC 2.8.1.7). Catalysed by cysteine desulfurase: G155_11275.
  3-Sulfino-L-alanine <=> Hypotaurine. 3-Sulfino-L-alanine <=> Hypotaurine + CO2 (R02466, EC 4.1.1.15). Catalysed by glutamate decarboxylase: G155_08010.
  Taurine <=> L-Cysteate. L-Cysteate <=> Taurine + CO2 (R01682, EC 4.1.1.15). Catalysed by glutamate decarboxylase: G155_08010.
  Taurine <=> Sulfoacetaldehyde. Taurine + 2-Oxoglutarate <=> Sulfoacetaldehyde + L-Glutamate (R01684, EC 2.6.1.55). Catalysed by taurine---2-oxoglutarate transaminase: G155_11805.
  Phosphoenolpyruvate <=> Pyruvate. Nucleoside triphosphate + Pyruvate <=> NDP + Phosphoenolpyruvate (R02320, EC 2.7.1.40). Catalysed by pyruvate kinase: G155_14770.
  Phosphoenolpyruvate <=> Enolpyruvoyl-2-diphospho-5'-guanosine. Phosphoenolpyruvate + GTP <=> Enolpyruvoyl-2-diphospho-5'-guanosine + Diphosphate (R12646, EC 2.7.7.105). Catalysed by 2-phospho-L-lactate/phosphoenolpyruvate guanylyltransferase: G155_11510.
  Enolpyruvoyl-2-diphospho-5'-guanosine <=> Dehydro coenzyme F420-0. Enolpyruvoyl-2-diphospho-5'-guanosine + 7,8-Didemethyl-8-hydroxy-5-deazariboflavin <=> GMP + Dehydro coenzyme F420-0 (R12648, EC 2.7.8.28). Catalysed by LPPG:FO 2-phospho-L-lactate transferase: G155_09335.
  Dehydro coenzyme F420-0 <=> Coenzyme F420-0. Coenzyme F420-0 + FMN <=> Dehydro coenzyme F420-0 + Reduced FMN (R12720, EC 1.3.8.17). Catalysed by dehydro coenzyme F420 reductase / coenzyme F420-0:L-glutamate ligase / coenzyme F420-1:gamma-L-glutamate ligase: G155_09330.
  Oxaloacetate <=> L-Aspartate. L-Aspartate + H2O + Oxygen <=> Oxaloacetate + Ammonia + Hydrogen peroxide (R00357, EC 1.4.3.16). Catalysed by L-aspartate oxidase: G155_14625.
  2-Oxoglutarate <=> Succinyl-CoA. 2-Oxoglutarate + CoA + NAD+ <=> Succinyl-CoA + CO2 + NADH + H+ (R08549, EC 1.2.1.105). Catalysed by dihydrolipoyl dehydrogenase: G155_25880; multifunctional 2-oxoglutarate metabolism enzyme: kgd.
  D-Glutamate <=> D-Glutamine. D-Glutamine + H2O <=> D-Glutamate + Ammonia (R01579, EC 3.5.1.2). Catalysed by glutaminase: G155_02215, G155_21240; phosphoribosylformylglycinamidine synthase subunit PurQ / glutaminase: G155_05295.
  (3S)-Citramalyl-CoA <=> (S)-2-Methylmalate. Succinyl-CoA + (S)-2-Methylmalate <=> Succinate + (3S)-Citramalyl-CoA (R03154, EC 2.8.3.22). Catalysed by itaconate CoA-transferase: G155_20715.
  Lanosterol <=> 4,4-Dimethyl-5alpha-cholesta-8,14,24-trien-3beta-ol. Lanosterol + 6 Reduced ferredoxin + 6 H+ + 3 Oxygen <=> 4,4-Dimethyl-5alpha-cholesta-8,14,24-trien-3beta-ol + Formate + 6 Oxidized ferredoxin + 4 H2O (R12323, EC 1.14.15.36). Catalysed by sterol 14alpha-demethylase: G155_05100.
  Succinate semialdehyde <=> 2,4-Dihydroxyhept-2-enedioate. Succinate semialdehyde + Pyruvate <=> 2,4-Dihydroxyhept-2-enedioate (R01647, EC 4.1.2.52). Catalysed by 4-hydroxy-2-oxoheptanedioate aldolase: G155_12065.
  2-Hydroxy-2,4-pentadienoate <=> 2-Hydroxy-6-oxonona-2,4-diene-1,9-dioate. 2-Hydroxy-2,4-pentadienoate + Succinate <=> 2-Hydroxy-6-oxonona-2,4-diene-1,9-dioate + H2O (R02603, EC 3.7.1.14). Catalysed by 2-hydroxy-6-oxonona-2,4-dienedioate hydrolase: G155_08405, G155_20880.
  2-Methylpropanoyl-CoA <=> 2-Methylprop-2-enoyl-CoA. 2-Methylpropanoyl-CoA + Acceptor <=> 2-Methylprop-2-enoyl-CoA + Reduced acceptor (R02661, EC 1.3.8.5, 1.3.8.7). Catalysed by acyl-CoA dehydrogenase: G155_00435, G155_01815, G155_01865, G155_02650, G155_04155, G155_06685, G155_09760, G155_10110, G155_10170, G155_11885, G155_20670, G155_20705, G155_20725, G155_23375, G155_24320; short-chain 2-methylacyl-CoA dehydrogenase: G155_20205.
  2-Methylprop-2-enoyl-CoA <=> (S)-3-Hydroxyisobutyryl-CoA. 2-Methylprop-2-enoyl-CoA + H2O <=> (S)-3-Hydroxyisobutyryl-CoA (R04224, EC 4.2.1.17). Catalysed by enoyl-CoA hydratase: G155_11180, G155_14235, G155_20175, G155_22985; 3-hydroxyacyl-CoA dehydrogenase / enoyl-CoA hydratase / 3-hydroxybutyryl-CoA epimerase: G155_05695.
  (S)-3-Hydroxyisobutyrate <=> (S)-Methylmalonate semialdehyde. (S)-3-Hydroxyisobutyrate + NAD+ <=> (S)-Methylmalonate semialdehyde + NADH + H+ (R05066, EC 1.1.1.31). Catalysed by 3-hydroxyisobutyrate dehydrogenase: G155_07490.
  (S)-Methylmalonate semialdehyde <=> Propanoyl-CoA. (S)-Methylmalonate semialdehyde + CoA + NAD+ <=> Propanoyl-CoA + CO2 + NADH + H+ (R00935, EC 1.2.1.27). Catalysed by malonate-semialdehyde dehydrogenase (acetylating) / methylmalonate-semialdehyde dehydrogenase: G155_07500, G155_11800.

This pathway is Metabolic pathways - Mycobacterium sp. VKM Ac-1817D.
KEGG pathway myv01100
